beta-Alanine metabolism in an organism or community that the file does not name
Subsystem of MegaModel for ASV10516 from 3 GCFs (ModelSEED/ProjectNotebooks), a genome-scale metabolic model of an organism or community that the file does not name. It holds 3 reactions and 5 genes.
The model file names no subsystems; reactions are grouped by the subsystem or pathway that their identifiers have in BiGG, VMH, KEGG or MetaCyc, so a group may be only a fragment of its pathway.

1. 4-Aminobutyraldehyde:nad[c]+ oxidoreductase, EC 1.2.1.3
   4-Aminobutanal + Water + Nicotinamide adenine dinucleotide phosphate <=> 4-Aminobutanoate + 2 proton + Nicotinamide adenine dinucleotide phosphate - reduced  (cytosol)
   Genes: CVAR_RS10195 or CVAR_RS00660 or CVAR_RS05030 or CVAR_RS01815
   MetaNetX MNXR14923

2. Beta-Aminopropion Aldehyde:NAD+ Oxidoreductase
   beta-Aminopropion aldehyde + Water + Nicotinamide adenine dinucleotide => beta-alanine + 2 proton + Nicotinamide adenine dinucleotide - reduced  (cytosol)
   Genes: CVAR_RS05030 or CVAR_RS01815 or CVAR_RS00660 or CVAR_RS10195
   MetaNetX MNXR95891

3. B-alanine-pyruvate aminotransferase, EC 2.6.1.18
   beta-alanine + Pyruvate <=> 3-oxopropanoate + L-alanine  (cytosol)
   Genes: CVAR_RS13925
   MetaNetX MNXR738